Pathway: Bacterial chemotaxis - Bibersteinia trehalosi USDA-ARS-USMARC-192
KEGG pathway bto02030
Organism: Bibersteinia trehalosi USDA-ARS-USMARC-192 (Prokaryotes > Bacteria > other Gammaproteobacteria > Bibersteinia)
The steps and any description are KEGG's general ones. This genome's genes are matched to them by orthology.
Class: Cellular Processes > Cell motility

Chemotaxis is the process by which cells sense chemical gradients in their environment and then move towards more favorable conditions. In chemotaxis, events at the receptors control autophosphorylation of the CheA histidine kinase, and the phosphohistidine is the substrate for the response regulator CheY, which catalyzes the transfer of the phosphoryl group to a conserved aspartate. The resulting CheY-P can interact with the switch mechanism in the motor. This interaction causes a change in behavior, such as in direction or speed of rotation of flagella.

Interactions and regulation (reference wiring, genes placed by orthology)
- Maltose activates WQG_5250 [malE].
- D-Ribose activates WQG_600 [rbsB].
- D-Galactose activates WQG_10070 [mglB].
- Dipeptide activates WQG_5170 [dppA]/WQG_6350 [dppA]/WQG_6370 [dppA].

Genes
- WQG_5250: Maltose-binding periplasmic protein [K10108]
- WQG_600: D-ribose-binding periplasmic protein [K10439]
- WQG_10070: D-galactose-binding periplasmic protein [K10540]
- WQG_5170: Heme-binding protein A [K12368]
- WQG_6350: Periplasmic dipeptide transport protein [K12368]
- WQG_6370: Periplasmic dipeptide transport protein [K12368]
